Cardiolipin Biosynthesis CL(11:0/14:0/18:0/i-18:0) (SMP0258436)

Organism: Mus musculus
Category: Metabolite Pathway / Metabolic

Description
Cardiolipin (CL) is an important component of the inner mitochondrial membrane where it constitutes about 20% of the total lipid composition. It is essential for the optimal function of numerous enzymes that are involved in mitochondrial energy metabolism (Wikipedia). Cardiolipin biosynthesis occurs mainly in the mitochondria, but there also exists an alternative synthesis route for CDP-diacylglycerol that takes place in the endoplasmic reticulum. This second route may supplement this pathway. All membrane-localized enzymes are coloured dark green in the image. First, dihydroxyacetone phosphate (or glycerone phosphate) from glycolysis is used by the cytosolic enzyme glycerol-3-phosphate dehydrogenase [NAD(+)] to synthesize sn-glycerol 3-phosphate. Second, the mitochondrial outer membrane enzyme glycerol-3-phosphate acyltransferase esterifies an acyl-group to the sn-1 position of sn-glycerol 3-phosphate to form 1-acyl-sn-glycerol 3-phosphate (lysophosphatidic acid or LPA). Third, the enzyme 1-acyl-sn-glycerol-3-phosphate acyltransferase converts LPA into phosphatidic acid (PA or 1,2-diacyl-sn-glycerol 3-phosphate) by esterifying an acyl-group to the sn-2 position of the glycerol backbone. PA is then transferred to the inner mitochondrial membrane to continue cardiolipin synthesis. Fourth, magnesium-dependent phosphatidate cytidylyltransferase catalyzes the conversion of PA into CDP-diacylglycerol. Fifth, CDP-diacylglycerol--glycerol-3-phosphate 3-phosphatidyltransferase synthesizes phosphatidylglycerophosphate (PGP). Sixth, phosphatidylglycerophosphatase and protein-tyrosine phosphatase dephosphorylates PGP to form phosphatidylglycerol (PG). Last, cardiolipin synthase catalyzes the synthesis of cardiolipin by transferring a phosphatidyl group from a second CDP-diacylglycerol to PG. It requires a divalent metal cation cofactor.

References
PMID 3027100, PMID 3755721, PMID 3015943, PMID 1721057, PMID 16682971, PMID 16141072